One subsystem of Model Exported from COBRA Toolbox (hongzhonglu/yeast_GEM_multi_omics_analysis), a genome-scale metabolic model of Saccharomyces cerevisiae S288C: 25 reactions and 25 genes.

1. arginyl-tRNA synthetase
   ATP + L-arginine + tRNA(Arg) => AMP + Arg-tRNA(Arg) + diphosphate  (cytoplasm)
   Genes: YDR341C

2. Asparaginyl-tRNA synthetase
   ATP + L-asparagine + tRNA(Asn) => AMP + Asn-tRNA(Asn) + diphosphate  (cytoplasm)
   Genes: DED81 [YHR019C]

3. Aspartyl-tRNA synthetase
   ATP + L-aspartate + tRNA(Asp) => AMP + Asp-tRNA(Asp) + diphosphate  (cytoplasm)
   Genes: DPS1 [YLL018C]

4. cysteinyl-tRNA synthetase
   ATP + L-cysteine + tRNA(Cys) => AMP + Cys-tRNA(Cys) + diphosphate  (cytoplasm)
   Genes: CRS1 [YNL247W]

5. glutaminyl-tRNA synthetase
   ATP + L-glutamine + tRNA(Gln) => AMP + diphosphate + Gln-tRNA(Gln)  (cytoplasm)
   Genes: GLN4 [YOR168W]

6. glutamyl-tRNA synthetase
   ATP + L-glutamate + tRNA(Glu) => AMP + diphosphate + Glu-tRNA(Glu)  (cytoplasm)
   Genes: GUS1 [YGL245W]

7. histidyl-tRNA synthetase
   ATP + L-histidine + tRNA(His) => AMP + diphosphate + His-tRNA(His)  (cytoplasm)
   Genes: HTS1 [YPR033C]

8. histidyl-tRNA synthetase
   ATP + L-histidine + tRNA(His) => AMP + diphosphate + His-tRNA(His)  (cytoplasm)
   Genes: HTS1 [YPR033C]

9. isoleucyl-tRNA synthetase
   ATP + L-isoleucine + tRNA(Ile) => AMP + diphosphate + Ile-tRNA(Ile)  (cytoplasm)
   Genes: ILS1 [YBL076C]

10. leucyl-tRNA synthetase
   ATP + L-leucine + tRNA(Leu) => AMP + diphosphate + Leu-tRNA(Leu)  (cytoplasm)
   Genes: CDC60 [YPL160W]

11. lysyl-tRNA synthetase
   ATP + L-lysine + tRNA(Lys) => AMP + diphosphate + Lys-tRNA(Lys)  (cytoplasm)
   Genes: KRS1 [YDR037W]

12. methionyl-tRNA synthetase
   ATP + L-methionine + tRNA(Met) => AMP + diphosphate + Met-tRNA(Met)  (cytoplasm)
   Genes: MES1 [YGR264C]

13. methionyl-tRNA synthetase
   ATP + L-methionine + tRNA(Met) => AMP + diphosphate + Met-tRNA(Met)  (cytoplasm)
   Genes: MSM1 [YGR171C]

14. phenylalanyl-tRNA synthetase
   ATP + L-phenylalanine + tRNA(Phe) => AMP + diphosphate + Phe-tRNA(Phe)  (cytoplasm)
   Genes: FRS2 [YFL022C] and FRS1 [YLR060W]

15. prolyl-tRNA synthetase
   ATP + L-proline + tRNA(Pro) => AMP + diphosphate + Pro-tRNA(Pro)  (cytoplasm)
   Genes: YHR020W
   Note: model.S(601,719) curated (PR #222)

16. seryl-tRNA synthetase
   ATP + L-serine + tRNA(Ser) => AMP + diphosphate + Ser-tRNA(Ser)  (cytoplasm)
   Genes: SES1 [YDR023W] or DIA4 [YHR011W]

17. threonyl-tRNA synthetase
   ATP + L-threonine + tRNA(Thr) => AMP + diphosphate + Thr-tRNA(Thr)  (cytoplasm)
   Genes: THS1 [YIL078W]

18. tryptophanyl-tRNA synthetase
   ATP + L-tryptophan + tRNA(Trp) => AMP + diphosphate + Trp-tRNA(Trp)  (cytoplasm)
   Genes: WRS1 [YOL097C]

19. valyl-tRNA synthetase
   ATP + L-valine + tRNA(Val) => AMP + diphosphate + Val-tRNA(Val)  (cytoplasm)
   Genes: VAS1 [YGR094W]

20. valyl-tRNA synthetase
   ATP + L-valine + tRNA(Val) => AMP + diphosphate + Val-tRNA(Val)  (cytoplasm)
   Genes: VAS1 [YGR094W]

21. D-aminoacyl-tRNA deacylase (DTD) (EC 3.1.1.96) (D-tyrosyl-tRNA(Tyr) deacylase) (Gly-tRNA(Ala) deacylase) (EC 3.1.1.-)
   H2O + Glycyl-tRNA(Ala) <=> H+ + L-glycine + tRNA(Ala)  (cytoplasm)
   Genes: DTD1 [YDL219W]
   Note: added after new annotation (PR #142) | model.S(601,3584) curated (PR #222)

22. glycyl-tRNA synthetase
   ATP + L-glycine + tRNA(Gly) => AMP + diphosphate + Gly-tRNA(Gly)  (cytoplasm)
   Genes: GRS1 [YBR121C] or GRS2 [YPR081C]

23. alanyl-tRNA synthetase
   ATP + L-alanine + tRNA(Ala) => Ala-tRNA(Ala) + AMP + diphosphate  (cytoplasm)
   Genes: ALA1 [YOR335C]

24. D-aminoacyl-tRNA deacylase (DTD) (EC 3.1.1.96) (D-tyrosyl-tRNA(Tyr) deacylase) (Gly-tRNA(Ala) deacylase) (EC 3.1.1.-)
   H2O + D-tyrosyl-tRNA(Tyr) <=> H+ + tRNA(Tyr) + D-tyrosine  (cytoplasm)
   Genes: DTD1 [YDL219W]
   Note: added after new annotation (PR #142)

25. tyrosyl-tRNA synthetase
   ATP + L-tyrosine + tRNA(Tyr) => AMP + diphosphate + Tyr-tRNA(Tyr)  (cytoplasm)
   Genes: TYS1 [YGR185C]

Subsystem: tRNA metabolism